One subsystem of AGORA2 Cutibacterium acnes HL013PA2, a genome-scale metabolic model of Cutibacterium acnes HL013PA2, version 2.01: 27 reactions and 32 genes.

reaction | equation | compartment | EC | gene rule | PMID
1-Pyrroline-4-hydroxy-2-carboxylate aminohydrolase (decyclizing) | 1-Pyrroline-4-hydroxy-2-carboxylate + Water + proton <=> 2,5-Dioxopentanoate + Ammonium | cytosol | 3.5.4.22 | HMPREF9568_RS09355 or WP_002514517.1 | -
5-deoxyadenosine nuclosidase | 5-Deoxyadenosine + Water => 5-deoxyribose + Adenine | cytosol | - | - | -
acetylglutamate kinase | N-acetyl-L-glutamate(2-) + ATP => N-acetyl-L-gamma-glutamyl phosphate(3-) + ADP | cytosol | 2.7.2.8 | 765070.3.1766_19_1.peg | -
acetylornithine transaminase | N(2)-acetyl-L-ornithine + 2-Oxoglutarate <=> 2-acetamido-5-oxopentanoate + L-glutamate | cytosol | 2.6.1.11 | 765070.3.1765_7.peg | -
glutamate 5-kinase | ATP + L-glutamate => ADP + L-Glutamate 5-phosphate | cytosol | 2.7.2.11 | 765070.3.2297.peg | -
Glutamate-5-semialdehyde dehydrogenase, reversible | L-Glutamate 5-phosphate + proton + Nicotinamide adenine dinucleotide phosphate - reduced <=> L-Glutamate 5-semialdehyde + Nicotinamide adenine dinucleotide phosphate + hydrogenphosphate | cytosol | 1.2.1.41 | 765070.3.2296.peg | -
L-Ornithine:2-oxo-acid aminotransferase | 2-Oxocarboxylate + Ornithine <=> L-Glutamate 5-semialdehyde + proton + L-2-Amino acid | cytosol | - | WP_002515121.1 | -
L-ornithine:2-oxoglutarate aminotransferase | 2-Oxoglutarate + Ornithine <=> 3,4-Dihydro-2H-Pyrrole-2-carboxylate + L-glutamate + Water + proton | cytosol | - | WP_002515121.1 | -
Adenosylmethionine Decarboxylase | S-Adenosyl-L-methionine + proton => S-Adenosylmethioninamine + Carbon dioxide | cytosol | 4.1.1.50 | - | -
allophanate hydrolase | Allophanate + Water + 3 proton => 2 Carbon dioxide + 2 Ammonium | cytosol | 3.5.1.54 | (WP_002517154.1 or WP_002517224.1) or (HMPREF9568_RS05005 and HMPREF9568_RS05000) | -
L-Arginine:glycine amidinotransferase | 4-Aminobutanoate + L-arginine <=> 4-Guanidinobutanoate + Ornithine | cytosol | - | WP_002516734.1 or HMPREF9568_RS05745 | -
ornithine cyclodeaminase | Ornithine => Ammonium + L-proline | cytosol | 4.3.1.12 | 765070.3.1834.peg | -
L-ProlineNADP+ 5-oxidoreductase | Nicotinamide adenine dinucleotide phosphate + L-proline <=> 1-Pyrroline-5-carboxylate + 2 proton + Nicotinamide adenine dinucleotide phosphate - reduced | cytosol | 1.5.1.2 | WP_002517123.1 or HMPREF9568_RS05150 | -
L-ProlineNAD+ 5-Oxidoreductase | Nicotinamide adenine dinucleotide + L-proline => 1-Pyrroline-5-carboxylate + 2 proton + Nicotinamide adenine dinucleotide - reduced | cytosol | 1.5.1.2, 1.5.99.8 | WP_002517123.1 or HMPREF9568_RS05150 | -
Proline Dehydrogenase | Flavin adenine dinucleotide oxidized + L-proline => 1-Pyrroline-5-carboxylate + Flavin adenine dinucleotide reduced + proton | cytosol | 1.5.-.-, 1.5.99.8 | HMPREF9568_RS05135 or HMPREF9568_RS07670 | -
ornithine transaminase | 2-Oxoglutarate + Ornithine => L-Glutamate 5-semialdehyde + L-glutamate | cytosol | 2.6.1.13 | WP_002515121.1 | -
Arginine deiminase | L-arginine + Water => L-citrulline + Ammonium | cytosol | 3.5.3.6 | (WP_032505728.1 or HMPREF9568_RS07490) or (HMPREF9568_RS07490 or WP_032505728.1) | -
Carbamate kinase | ATP + Carbon dioxide + Ammonium <=> ADP + Carbamoyl phosphate + 2 proton | cytosol | 2.7.2.2 | WP_002515151.1 or HMPREF9568_RS07500 | -
N-acetylornithine carbamoyltransferase | N(2)-acetyl-L-ornithine + Carbamoyl phosphate => N-Acetyl-L-citrulline + hydrogenphosphate | cytosol | 2.1.3.9 | HMPREF9568_RS03450 or WP_002515762.1 | -
Creatinine iminohydrolase | creatinine + Water + proton <=> N-Methylhydantoin + Ammonium | cytosol | - | HMPREF9568_RS09365 | -
L-Erythro-4-Hydroxyglutamate:2-Oxoglutarate Aminotransferase | 2-Oxoglutarate + erythro-4-hydroxy-L-glutamate(1-) => 4-hydroxy-2-oxoglutarate(2-) + L-glutamate | cytosol | 2.6.1.1 | HMPREF9568_RS00685 or HMPREF9568_RS12870 | -
2-dehydro-3-deoxy-phosphogluconate aldolase | 4-hydroxy-2-oxoglutarate(2-) <=> glyoxylate + Pyruvate | cytosol | 4.1.2.14 | (HMPREF9568_RS05390 and HMPREF9568_RS05390) or HMPREF9568_RS05390 | -
gamma-glutamyl-gamma aminobutyric acid dehydrogenase | gamma-glutamyl-gamma-butyraldehyde + Water + Nicotinamide adenine dinucleotide phosphate <=> gamma-glutamyl-gamma aminobutyric acid + 2 proton + Nicotinamide adenine dinucleotide phosphate - reduced | cytosol | 1.2.1.- | HMPREF9568_RS05145 or WP_011183651.1 | -
Gamma-glutamyl-gamma aminobutyric acid dehydrogenase, NAD | gamma-glutamyl-gamma-butyraldehyde + Water + Nicotinamide adenine dinucleotide <=> gamma-glutamyl-gamma aminobutyric acid + 2 proton + Nicotinamide adenine dinucleotide - reduced | cytosol | 1.2.1.- | WP_011183651.1 or HMPREF9568_RS05145 | -
methylthioadenosine nucleosidase | 5-Methylthioadenosine + Water => 5-Methylthio-D-ribose + Adenine | cytosol | 3.2.2.16 | HMPREF9568_RS01750 and (HMPREF9568_RS01750 or WP_002518978.1) | -
Proline dehydrogenase (trans-4-Hydroxy-L-proline) | trans-4-hydroxy-L-proline + Flavin adenine dinucleotide oxidized <=> L-1-Pyrroline-3-hydroxy-5-carboxylate + Flavin adenine dinucleotide reduced + proton | cytosol | 1.5.99.8 | HMPREF9568_RS07670 or HMPREF9568_RS05135 | -
Succinylarginine dihydrolase | 2 Water + 2 proton + N2-Succinyl-L-arginine => Carbon dioxide + 2 Ammonium + N2-Succinyl-L-ornithine | cytosol | 2.6.1.69 | WP_032505728.1 or HMPREF9568_RS07490 | -

Subsystem: Arginine and proline metabolism